Peptidoglycan biosynthesis in Propionibacterium acidipropionici (strain ATCC 4875 / DSM 20272 / JCM 6432 / NBRC 12425 / NCIMB 8070)
Subsystem of Path2Models BMID000000142179, a genome-scale metabolic model of Propionibacterium acidipropionici (strain ATCC 4875 / DSM 20272 / JCM 6432 / NBRC 12425 / NCIMB 8070). It holds 14 reactions and 12 genes.
The model assigns no subsystems; reactions are grouped by the KEGG pathway of their KEGG reaction, so a group may be only a fragment of its pathway. Arrows are two-way because the pipeline did not curate directions.

1. UDP-N-acetylmuramoyl-L-alanyl-D-glutamyl-meso-2,6-diaminoheptanedioate:D-alanyl-D-alanine ligase(ADP-forming), EC 6.3.2.10, 6.3.2.15
   H(+) + UDP-N-acetylmuramoyl-L-alanyl-D-glutamyl-6-carboxy-L-lysyl-D-alanyl-D-alanine + ADP + phosphate <=> UDP-N-acetylmuramoyl-L-alanyl-D-gamma-glutamyl-meso-2,6-diaminoheptanedioate(4-) + ATP + D-alanyl-D-alanine  (intracellular)
   Genes: PACID_12810
   KEGG R04617

2. D-alanine:D-alanine ligase (ADP-forming), EC 6.3.2.4
   H(+) + D-alanyl-D-alanine + ADP + phosphate <=> 2 D-alanine zwitterion + ATP  (intracellular)
   Genes: PACID_20480 or PACID_34210
   KEGG R01150

3. UDP-N-acetylmuramoyl-L-alanyl-D-glutamyl-L-lysine:alanyl-D-alanine ligase (ADP-forming), EC 6.3.2.10
   H(+) + ADP + UDP-N-acetyl-alpha-D-muramoyl-L-alanyl-gamma-D-glutamyl-L-lysyl-D-alanyl-D-alanine + phosphate <=> ATP + D-alanyl-D-alanine + UDP-N-acetylmuramoyl-L-alanyl-D-gamma-glutamyl-L-lysine(3-)  (intracellular)
   Genes: PACID_12810
   KEGG R04573

4. UDP-N-acetylmuramoyl-L-alanyl-D-glutamate:(L)-meso-2,6-diaminoheptanedioate gamma-ligase (ADP-forming), EC 6.3.2.13
   H(+) + UDP-N-acetylmuramoyl-L-alanyl-D-gamma-glutamyl-meso-2,6-diaminoheptanedioate(4-) + ADP + phosphate <=> ATP + meso-2,6-diaminopimelic acid dizwitterion + UDP-N-acetylmuramoyl-L-alanyl-D-glutamate(4-)  (intracellular)
   Genes: PACID_12800
   KEGG R02788

5. UDP-N-acetylmuramoyl-L-alanine:D-glutamate ligase(ADP-forming), EC 6.3.2.9
   H(+) + ADP + phosphate + UDP-N-acetylmuramoyl-L-alanyl-D-glutamate(4-) <=> UDP-N-acetylmuramoyl-L-alaninate(3-) + ATP + D-glutamate  (intracellular)
   Genes: PACID_12830
   KEGG R02783

6. UDP-N-acetylmuramate:L-alanine ligase (ADP-forming), EC 6.3.2.8
   H(+) + UDP-N-acetylmuramoyl-L-alaninate(3-) + ADP + phosphate <=> ATP + L-alanine zwitterion + UDP-N-acetyl-alpha-D-muramate  (intracellular)
   Genes: PACID_12860
   KEGG R03193

7. UDP-N-acetylmuramate:NADP+ oxidoreductase, EC 1.1.1.158
   H(+) + NADH(2-) + UDP-N-acetyl-3-O-(1-carboxylatovinyl)-alpha-D-glucosamine <=> UDP-N-acetyl-alpha-D-muramate + NAD(+)  (intracellular)
   Genes: PACID_26010
   KEGG R03191

8. UDP-N-acetylmuramate:NADP+ oxidoreductase, EC 1.1.1.158
   H(+) + UDP-N-acetyl-3-O-(1-carboxylatovinyl)-alpha-D-glucosamine + NADPH <=> NADP(+) + UDP-N-acetyl-alpha-D-muramate  (intracellular)
   Genes: PACID_26010
   KEGG R03192

9. undecaprenyl-diphosphate phosphohydrolase, EC 3.6.1.27
   H2O + Undecaprenyl diphosphate <=> H(+) + ditrans,octacis-undecaprenyl phosphate + phosphate  (intracellular)
   Genes: PACID_30070 or PACID_32290
   KEGG R05627

10. UDPMurAc(oyl-L-Ala-D-gamma-Glu-L-Lys-D-Ala-D-Ala):undecaprenyl-phosphate phospho-N-acetylmuramoyl-pentapeptide-transferase, EC 2.7.8.13
   undecaprenyldiphosphonato-N-acetylmuramoyl-L-alanyl-D-gamma-glutamyl-L-lysyl-D-alanyl-D-alanine + UMP(2-) <=> UDP-N-acetyl-alpha-D-muramoyl-L-alanyl-gamma-D-glutamyl-L-lysyl-D-alanyl-D-alanine + ditrans,octacis-undecaprenyl phosphate  (intracellular)
   Genes: PACID_12820
   KEGG R05629

11. UDP-N-acetylmuramoyl-L-alanyl-gamma-D-glutamyl-meso-2,6-diaminopimeloyl-D-alanyl-D-alanine:undecaprenyl-phosphate phospho-N-acetylmuramoyl-pentapeptide-transferase, EC 2.7.8.13
   UDP-N-acetylmuramoyl-L-alanyl-D-glutamyl-6-carboxy-L-lysyl-D-alanyl-D-alanine + ditrans,octacis-undecaprenyl phosphate <=> N-acetylmuramoyl-L-alanyl-D-glutamyl-meso-2,6-diaminopimelyl-D-alanyl-D-alanine-diphosphoundecaprenol + UMP(2-)  (intracellular)
   Genes: PACID_12820
   KEGG R05630

12. UDP-N-acetyl-D-glucosamine:undecaprenyl-diphospho-N-acetylmuramoyl-L-alanyl-gamma-D-glutamyl-meso-2,6-diaminopimeloyl-D-alanyl-D-alanine 4-beta-N-acetylglucosaminlytransferase, EC 2.4.1.227
   H(+) + N-acetylmuramoyl-L-alanyl-D-glutamyl-meso-2,6-diaminopimelyl-D-alanyl-D-alanine-diphosphoundecaprenyl-N-acetylglucosamine + UDP <=> N-acetylmuramoyl-L-alanyl-D-glutamyl-meso-2,6-diaminopimelyl-D-alanyl-D-alanine-diphosphoundecaprenol + UDP-N-acetyl-alpha-D-glucosamine(2-)  (intracellular)
   Genes: PACID_12850
   KEGG R05032, R06174

13. Phosphoenolpyruvate:UDP-N-acetyl-D-glucosamine 1-carboxyvinyl-transferase, EC 2.5.1.7
   UDP-N-acetyl-alpha-D-glucosamine(2-) + phosphoenolpyruvate <=> UDP-N-acetyl-3-O-(1-carboxylatovinyl)-alpha-D-glucosamine + phosphate  (intracellular)
   Genes: PACID_16910
   KEGG R00660

14. UDP-N-acetyl-D-glucosamine:N-acetyl-alpha-D-muramyl(oyl-L-Ala-gamma-D-Glu-L-Lys-D-Ala-D-Ala)-diphosphoundecaprenol 4-beta-N-acetylglucosaminlytransferase, EC 2.4.1.227
   H(+) + undecaprenyldiphosphonato-N-acetyl-(N-acetylglucosaminyl)muramoyl-L-alanyl-gamma-D-glutamyl-L-lysyl-D-alanyl-D-alanine + UDP <=> undecaprenyldiphosphonato-N-acetylmuramoyl-L-alanyl-D-gamma-glutamyl-L-lysyl-D-alanyl-D-alanine + UDP-N-acetyl-alpha-D-glucosamine(2-)  (intracellular)
   Genes: PACID_12850
   KEGG R05662, R06173

Genes: PACID_12810, PACID_12800, PACID_12860, PACID_12830, PACID_20480, PACID_34210, PACID_16910, PACID_26010, PACID_30070, PACID_32290, PACID_12850, PACID_12820